Pathway: Peptidoglycan biosynthesis - Streptococcus iniae ISET0901
KEGG pathway siq00550
Organism: Streptococcus iniae ISET0901 (Prokaryotes > Bacteria > Bacilli > Streptococcus)
Genes are placed on KEGG's reference pathway by orthology. The organism may not use every step.
Class: Metabolism > Glycan biosynthesis and metabolism

[Reactions]
- UDP-N-acetyl-alpha-D-glucosamine => UDP-N-acetyl-3-(1-carboxyvinyl)-D-glucosamine. Phosphoenolpyruvate + UDP-N-acetyl-alpha-D-glucosamine <=> UDP-N-acetyl-3-(1-carboxyvinyl)-D-glucosamine + Orthophosphate (R00660, EC 2.5.1.7). Catalysed by UDP-N-acetylglucosamine 1-carboxyvinyltransferase: DQ08_03200, DQ08_05820.
- UDP-N-acetyl-3-(1-carboxyvinyl)-D-glucosamine => UDP-N-acetylmuramate. UDP-N-acetylmuramate + NAD+ <=> UDP-N-acetyl-3-(1-carboxyvinyl)-D-glucosamine + NADH + H+ (R03191, EC 1.3.1.98). Catalysed by UDP-N-acetylmuramate dehydrogenase: murB (DQ08_05170).
- UDP-N-acetylmuramate => UDP-N-acetylmuramoyl-L-alanine. ATP + UDP-N-acetylmuramate + L-Alanine <=> ADP + Orthophosphate + UDP-N-acetylmuramoyl-L-alanine (R03193, EC 6.3.2.8). Catalysed by UDP-N-acetylmuramate--alanine ligase: DQ08_07440.
- UDP-N-acetylmuramoyl-L-alanine => UDP-N-acetylmuramoyl-L-alanyl-D-glutamate. ATP + UDP-N-acetylmuramoyl-L-alanine + D-Glutamate <=> ADP + Orthophosphate + UDP-N-acetylmuramoyl-L-alanyl-D-glutamate (R02783, EC 6.3.2.9). Catalysed by UDP-N-acetylmuramoylalanine--D-glutamate ligase: murD (DQ08_02720).
- UDP-N-acetylmuramoyl-L-alanyl-D-glutamate => UDP-N-acetylmuramoyl-L-alanyl-gamma-D-glutamyl-L-lysine. ATP + UDP-N-acetylmuramoyl-L-alanyl-D-glutamate + L-Lysine <=> ADP + Orthophosphate + UDP-N-acetylmuramoyl-L-alanyl-gamma-D-glutamyl-L-lysine (R02786, EC 6.3.2.7). Catalysed by UDP-N-acetylmuramoyl-L-alanyl-D-glutamate-L-lysine ligase: DQ08_07240.
- UDP-N-acetylmuramoyl-L-alanyl-gamma-D-glutamyl-L-lysine + D-Alanyl-D-alanine => UDPMurNAc(oyl-L-Ala-D-gamma-Glu-L-Lys-D-Ala-D-Ala). ATP + UDP-N-acetylmuramoyl-L-alanyl-gamma-D-glutamyl-L-lysine + D-Alanyl-D-alanine <=> ADP + Orthophosphate + UDPMurNAc(oyl-L-Ala-D-gamma-Glu-L-Lys-D-Ala-D-Ala) (R04573, EC 6.3.2.10). Catalysed by UDP-N-acetylmuramoyl-tripeptide--D-alanyl-D-alanine ligase: DQ08_02920.
- UDPMurNAc(oyl-L-Ala-D-gamma-Glu-L-Lys-D-Ala-D-Ala) + di-trans,poly-cis-Undecaprenyl phosphate => MurAc(oyl-L-Ala-D-gamma-Glu-L-Lys-D-Ala-D-Ala)-diphospho-undecaprenol. UDPMurNAc(oyl-L-Ala-D-gamma-Glu-L-Lys-D-Ala-D-Ala) + di-trans,poly-cis-Undecaprenyl phosphate <=> UMP + MurAc(oyl-L-Ala-D-gamma-Glu-L-Lys-D-Ala-D-Ala)-diphospho-undecaprenol (R05629, EC 2.7.8.13). Catalysed by phospho-N-acetylmuramoyl-pentapeptide-transferase: DQ08_07870.
- MurAc(oyl-L-Ala-D-gamma-Glu-L-Lys-D-Ala-D-Ala)-diphospho-undecaprenol => Undecaprenyl-diphospho-N-acetylmuramoyl-(N-acetylglucosamine)-L-alanyl-gamma-D-glutamyl-L-lysyl-D-alanyl-D-alanine. MurAc(oyl-L-Ala-D-gamma-Glu-L-Lys-D-Ala-D-Ala)-diphospho-undecaprenol + UDP-N-acetyl-alpha-D-glucosamine <=> Undecaprenyl-diphospho-N-acetylmuramoyl-(N-acetylglucosamine)-L-alanyl-gamma-D-glutamyl-L-lysyl-D-alanyl-D-alanine + UDP (R05662, EC 2.4.1.227). Catalysed by UDP-N-acetylglucosamine--N-acetylmuramyl-(pentapeptide) pyrophosphoryl-undecaprenol N-acetylglucosamine transferase: DQ08_02725.
- Undecaprenyl-diphospho-N-acetylmuramoyl-(N-acetylglucosamine)-L-alanyl-gamma-D-glutamyl-L-lysyl-D-alanyl-D-alanine => Undecaprenyl-diphospho-N-acetylmuramoyl-(N-acetylglucosamine)-L-alanyl-D-isoglutaminyl-L-lysyl-D-alanyl-D-alanine. ATP + Undecaprenyl-diphospho-N-acetylmuramoyl-(N-acetylglucosamine)-L-alanyl-gamma-D-glutamyl-L-lysyl-D-alanyl-D-alanine + Ammonia <=> ADP + Orthophosphate + Undecaprenyl-diphospho-N-acetylmuramoyl-(N-acetylglucosamine)-L-alanyl-D-isoglutaminyl-L-lysyl-D-alanyl-D-alanine (R05030, EC 6.3.5.13). Catalysed by lipid II isoglutaminyl synthase (glutamine-hydrolysing): DQ08_03800; lipid II isoglutaminyl synthase (glutamine-hydrolysing): DQ08_03805.
- Undecaprenyl-diphospho-N-acetylmuramoyl-(N-acetylglucosamine)-L-alanyl-gamma-D-glutamyl-L-lysyl-D-alanyl-D-alanine => Undecaprenyl-diphospho-N-acetylmuramoyl-(N-acetylglucosamine)-L-alanyl-gamma-D-glutamyl-L-lysyl-(L-alanyl)-D-alanyl-D-alanine. L-Alanyl-tRNA + Undecaprenyl-diphospho-N-acetylmuramoyl-(N-acetylglucosamine)-L-alanyl-gamma-D-glutamyl-L-lysyl-D-alanyl-D-alanine <=> tRNA(Ala) + Undecaprenyl-diphospho-N-acetylmuramoyl-(N-acetylglucosamine)-L-alanyl-gamma-D-glutamyl-L-lysyl-(L-alanyl)-D-alanyl-D-alanine (R08779, EC 2.3.2.10). Catalysed by serine/alanine adding enzyme: DQ08_00640, DQ08_06195.
- Undecaprenyl-diphospho-N-acetylmuramoyl-(N-acetylglucosamine)-L-alanyl-gamma-D-glutamyl-L-lysyl-(L-alanyl)-D-alanyl-D-alanine => Undecaprenyl-diphospho-N-acetylmuramoyl-(N-acetylglucosamine)-L-alanyl-gamma-D-glutamyl-L-lysyl-(L-alanyl-L-alanyl)-D-alanyl-D-alanine. L-Alanyl-tRNA + Undecaprenyl-diphospho-N-acetylmuramoyl-(N-acetylglucosamine)-L-alanyl-gamma-D-glutamyl-L-lysyl-(L-alanyl)-D-alanyl-D-alanine <=> tRNA(Ala) + Undecaprenyl-diphospho-N-acetylmuramoyl-(N-acetylglucosamine)-L-alanyl-gamma-D-glutamyl-L-lysyl-(L-alanyl-L-alanyl)-D-alanyl-D-alanine (R08780, EC 2.3.2.-). Catalysed by alanine adding enzyme: DQ08_06200.
- UDP-N-acetylmuramoyl-L-alanyl-gamma-D-glutamyl-meso-2,6-diaminopimelate + D-Alanyl-D-alanine => UDP-N-acetylmuramoyl-L-alanyl-D-glutamyl-6-carboxy-L-lysyl-D-alanyl-D-alanine. ATP + UDP-N-acetylmuramoyl-L-alanyl-gamma-D-glutamyl-meso-2,6-diaminopimelate + D-Alanyl-D-alanine <=> ADP + Orthophosphate + UDP-N-acetylmuramoyl-L-alanyl-D-glutamyl-6-carboxy-L-lysyl-D-alanyl-D-alanine (R04617, EC 6.3.2.10). Catalysed by UDP-N-acetylmuramoyl-tripeptide--D-alanyl-D-alanine ligase: DQ08_02920.
- UDP-N-acetylmuramoyl-L-alanyl-D-glutamyl-6-carboxy-L-lysyl-D-alanyl-D-alanine + di-trans,poly-cis-Undecaprenyl phosphate => Undecaprenyl-diphospho-N-acetylmuramoyl-L-alanyl-D-glutamyl-meso-2,6-diaminopimeloyl-D-alanyl-D-alanine. UDP-N-acetylmuramoyl-L-alanyl-D-glutamyl-6-carboxy-L-lysyl-D-alanyl-D-alanine + di-trans,poly-cis-Undecaprenyl phosphate <=> UMP + Undecaprenyl-diphospho-N-acetylmuramoyl-L-alanyl-D-glutamyl-meso-2,6-diaminopimeloyl-D-alanyl-D-alanine (R05630, EC 2.7.8.13). Catalysed by phospho-N-acetylmuramoyl-pentapeptide-transferase: DQ08_07870.
- Undecaprenyl-diphospho-N-acetylmuramoyl-L-alanyl-D-glutamyl-meso-2,6-diaminopimeloyl-D-alanyl-D-alanine => Undecaprenyl-diphospho-N-acetylmuramoyl-(N-acetylglucosamine)-L-alanyl-D-glutamyl-meso-2,6-diaminopimeloyl-D-alanyl-D-alanine. Undecaprenyl-diphospho-N-acetylmuramoyl-L-alanyl-D-glutamyl-meso-2,6-diaminopimeloyl-D-alanyl-D-alanine + UDP-N-acetyl-alpha-D-glucosamine <=> Undecaprenyl-diphospho-N-acetylmuramoyl-(N-acetylglucosamine)-L-alanyl-D-glutamyl-meso-2,6-diaminopimeloyl-D-alanyl-D-alanine + UDP (R05032, EC 2.4.1.227). Catalysed by UDP-N-acetylglucosamine--N-acetylmuramyl-(pentapeptide) pyrophosphoryl-undecaprenol N-acetylglucosamine transferase: DQ08_02725.
- UDP-N-acetyl-3-(1-carboxyvinyl)-D-glucosamine => UDP-N-acetylmuramate. UDP-N-acetylmuramate + NADP+ <=> UDP-N-acetyl-3-(1-carboxyvinyl)-D-glucosamine + NADPH + H+ (R03192, EC 1.3.1.98). Catalysed by UDP-N-acetylmuramate dehydrogenase: murB.
- D-Alanine <=> D-Alanyl-D-alanine. ATP + 2 D-Alanine <=> ADP + Orthophosphate + D-Alanyl-D-alanine (R01150, EC 6.3.2.4). Catalysed by D-alanine-D-alanine ligase: DQ08_02915.
- di-trans,poly-cis-Undecaprenol => di-trans,poly-cis-Undecaprenyl phosphate. ATP + di-trans,poly-cis-Undecaprenol <=> ADP + di-trans,poly-cis-Undecaprenyl phosphate (R05626, EC 2.7.1.66). Catalysed by undecaprenol kinase: DQ08_06880.
- trans,trans-Farnesyl diphosphate => di-trans,poly-cis-Undecaprenyl diphosphate. trans,trans-Farnesyl diphosphate + 8 Isopentenyl diphosphate <=> di-trans,poly-cis-Undecaprenyl diphosphate + 8 Diphosphate (R06447, EC 2.5.1.31). Catalysed by undecaprenyl diphosphate synthase: DQ08_01440.
- di-trans,poly-cis-Undecaprenyl diphosphate => di-trans,poly-cis-Undecaprenyl phosphate. di-trans,poly-cis-Undecaprenyl diphosphate + H2O <=> di-trans,poly-cis-Undecaprenyl phosphate + Orthophosphate (R05627, EC 3.6.1.27). Catalysed by undecaprenyl-diphosphatase: DQ08_02025; undecaprenyl-diphosphatase: DQ08_07330.

[Other genes on the map]
- DQ08_07815: penicillin-binding protein [K05366; EC 2.4.99.28, 3.4.16.4]
- DQ08_02080: peptidase M15 [K07258; EC 3.4.16.4]
- DQ08_02085: peptidase M15 [K07258; EC 3.4.16.4]
- DQ08_08170: D-alanyl-D-alanine carboxypeptidase [K07260; EC 3.4.17.14]
- DQ08_08265: D-alanyl-D-alanine carboxypeptidase [K07260; EC 3.4.17.14]
- DQ08_00715: transglycosylase [K03693]
- DQ08_02905: penicillin-binding protein [K00687]
- DQ08_07875: penicillin-binding protein [K12556]
